Transport reactions in Homo sapiens (part 6 of 22)
Subsystem of blankName (saracardoso/Metabolic_Models), a genome-scale metabolic model of Homo sapiens. It holds 4034 reactions and 586 genes.

- arginine [extracellular] + methionine [cytosol] → arginine [cytosol] + methionine [extracellular]. MAR05927, encoded by SLC7A9 and SLC7A6 and SLC3A1. PMID 14770309, 14770310. MetaNetX MNXR105923.
- arginine [cytosol] + glutamine [extracellular] + Na+ [extracellular] → arginine [extracellular] + glutamine [cytosol] + Na+ [cytosol]. MAR05838, encoded by SLC7A6. PMID 14770309, 14770310. MetaNetX MNXR105835.
- arginine [extracellular] + tryptophan [cytosol] → arginine [cytosol] + tryptophan [extracellular]. MAR05928, encoded by SLC7A9 and SLC7A6 and SLC3A1. PMID 14770309, 14770310. MetaNetX MNXR105924.
- arginine [cytosol] + Na+ [extracellular] + serine [extracellular] → arginine [extracellular] + Na+ [cytosol] + serine [cytosol]. MAR05843, encoded by SLC7A6. PMID 14770309, 14770310. MetaNetX MNXR105839.
- arginine [extracellular] + phenylalanine [cytosol] → arginine [cytosol] + phenylalanine [extracellular]. MAR05929, encoded by SLC7A9 and SLC7A6 and SLC3A1. PMID 14770309, 14770310. MetaNetX MNXR105925.
- arginine [cytosol] + methionine [extracellular] + Na+ [extracellular] → arginine [extracellular] + methionine [cytosol] + Na+ [cytosol]. MAR05848, encoded by SLC7A6. PMID 14770309, 14770310. MetaNetX MNXR105844.
- arginine [extracellular] + tyrosine [cytosol] → arginine [cytosol] + tyrosine [extracellular]. MAR05930, encoded by SLC7A9 and SLC7A6 and SLC3A1. PMID 14770309, 14770310. MetaNetX MNXR105926.
- arginine [cytosol] + Na+ [extracellular] + tryptophan [extracellular] → arginine [extracellular] + Na+ [cytosol] + tryptophan [cytosol]. MAR05853, encoded by SLC7A6. PMID 14770309, 14770310. MetaNetX MNXR105849.
- arginine [extracellular] + cysteine [cytosol] → arginine [cytosol] + cysteine [extracellular]. MAR05931, encoded by SLC7A9 and SLC7A6 and SLC3A1. PMID 14770309, 14770310. MetaNetX MNXR105927.
- arginine [cytosol] + Na+ [extracellular] + phenylalanine [extracellular] → arginine [extracellular] + Na+ [cytosol] + phenylalanine [cytosol]. MAR05858, encoded by SLC7A6. PMID 14770309, 14770310. MetaNetX MNXR105854.
- arginine [extracellular] + leucine [cytosol] → arginine [cytosol] + leucine [extracellular]. MAR05932, encoded by SLC7A9 and SLC7A6 and SLC3A1. PMID 14770309, 14770310. MetaNetX MNXR105928.
- arginine [cytosol] + Na+ [extracellular] + tyrosine [extracellular] → arginine [extracellular] + Na+ [cytosol] + tyrosine [cytosol]. MAR05863, encoded by SLC7A6. PMID 14770309, 14770310. MetaNetX MNXR105859.
- arginine [extracellular] + proline [cytosol] → arginine [cytosol] + proline [extracellular]. MAR05933, encoded by SLC7A9 and SLC7A6 and SLC3A1. PMID 14770309, 14770310. MetaNetX MNXR105929.
- arginine [cytosol] + cysteine [extracellular] + Na+ [extracellular] → arginine [extracellular] + cysteine [cytosol] + Na+ [cytosol]. MAR05868, encoded by SLC7A6. PMID 14770309, 14770310. MetaNetX MNXR105864.
- arginine [extracellular] + asparagine [cytosol] → arginine [cytosol] + asparagine [extracellular]. MAR05934, encoded by SLC7A9 and SLC7A6 and SLC3A1. PMID 14770309, 14770310. MetaNetX MNXR105930.
- arginine [cytosol] + leucine [extracellular] + Na+ [extracellular] → arginine [extracellular] + leucine [cytosol] + Na+ [cytosol]. MAR05873, encoded by SLC7A6 or SLC7A7 or SLC3A2. PMID 14770309, 14770310. MetaNetX MNXR105869. Closed in the default model.
- arginine [extracellular] + valine [cytosol] → arginine [cytosol] + valine [extracellular]. MAR05935, encoded by SLC7A9 and SLC7A6 and SLC3A1. PMID 14770309, 14770310. MetaNetX MNXR105931.
- arginine [cytosol] + Na+ [extracellular] + proline [extracellular] → arginine [extracellular] + Na+ [cytosol] + proline [cytosol]. MAR05878, encoded by SLC7A6. PMID 14770309, 14770310. MetaNetX MNXR105874.
- arginine [extracellular] + threonine [cytosol] → arginine [cytosol] + threonine [extracellular]. MAR05936, encoded by SLC7A9 and SLC7A6 and SLC3A1. PMID 14770309, 14770310. MetaNetX MNXR105932.
- arginine [cytosol] + Na+ [extracellular] + valine [extracellular] → arginine [extracellular] + Na+ [cytosol] + valine [cytosol]. MAR05888, encoded by SLC7A6. PMID 14770309, 14770310. MetaNetX MNXR105884.
- arginine [extracellular] + homoserine [cytosol] → arginine [cytosol] + homoserine [extracellular]. MAR05937, encoded by SLC7A9 and SLC7A6 and SLC3A1. PMID 14770309, 14770310. MetaNetX MNXR105933.
- arginine [cytosol] + Na+ [extracellular] + threonine [extracellular] → arginine [extracellular] + Na+ [cytosol] + threonine [cytosol]. MAR05893, encoded by SLC7A6. PMID 14770309, 14770310. MetaNetX MNXR105889.
- arginine [extracellular] + isoleucine [cytosol] → arginine [cytosol] + isoleucine [extracellular]. MAR05938, encoded by SLC7A9 and SLC7A6 and SLC3A1. PMID 14770309, 14770310. MetaNetX MNXR105934.
- arginine [cytosol] + homoserine [extracellular] + Na+ [extracellular] → arginine [extracellular] + homoserine [cytosol] + Na+ [cytosol]. MAR05898, encoded by SLC7A6. PMID 14770309, 14770310. MetaNetX MNXR105894.
- arginine [extracellular] + Na+ [extracellular] → arginine [cytosol] + Na+ [cytosol]. MAR08629, encoded by SLC6A14. MetaNetX MNXR95955. Closed in the default model.
- arginine [cytosol] + isoleucine [extracellular] + Na+ [extracellular] → arginine [extracellular] + isoleucine [cytosol] + Na+ [cytosol]. MAR05903, encoded by SLC7A6. PMID 14770309, 14770310. MetaNetX MNXR105899.
- arginine [extracellular] + chloride [extracellular] + 2 Na+ [extracellular] → arginine [cytosol] + chloride [cytosol] + 2 Na+ [cytosol]. MAR09592, encoded by SLC6A9 or SLC6A14. Closed in the default model.
- arginine [cytosol] + lysine [mitochondria] + H+ [inner mitochondria] → arginine [mitochondria] + H+ [mitochondria] + lysine [cytosol]. MAR06299, encoded by SLC25A2. PMID 14598172. MetaNetX MNXR106275. Closed in the default model.
- arginine [mitochondria] + lysine [cytosol] + H+ [inner mitochondria] → arginine [cytosol] + H+ [mitochondria] + lysine [mitochondria]. MAR06300, encoded by SLC25A2. PMID 14598172. MetaNetX MNXR106279. Closed in the default model.
- arginine [cytosol] + ornithine [mitochondria] + H+ [inner mitochondria] → arginine [mitochondria] + H+ [mitochondria] + ornithine [cytosol]. MAR06308, encoded by SLC25A15 or SLC25A2. PMID 14598172. MetaNetX MNXR106283. Closed in the default model.
- arginine [mitochondria] + ornithine [cytosol] + H+ [inner mitochondria] → arginine [cytosol] + H+ [mitochondria] + ornithine [mitochondria]. MAR06307, encoded by SLC25A15 or SLC25A2. PMID 14598172. MetaNetX MNXR106280. Closed in the default model.
- arginine [cytosol] + histidine [mitochondria] + H+ [inner mitochondria] → arginine [mitochondria] + H+ [mitochondria] + histidine [cytosol]. MAR06310, encoded by SLC25A2. PMID 14598172. MetaNetX MNXR106286. Closed in the default model.
- arginine [mitochondria] + H+ [cytosol] + histidine [cytosol] → arginine [cytosol] + H+ [mitochondria] + histidine [mitochondria]. MAR06309, encoded by SLC25A2. PMID 14598172. MetaNetX MNXR100651. Closed in the default model.
- arginine [cytosol] + citrulline [mitochondria] + H+ [inner mitochondria] → arginine [mitochondria] + citrulline [cytosol] + H+ [mitochondria]. MAR06312, encoded by SLC25A2. PMID 14598172. MetaNetX MNXR106290. Closed in the default model.
- arginine [mitochondria] + citrulline [cytosol] + H+ [cytosol] → arginine [cytosol] + citrulline [mitochondria] + H+ [mitochondria]. MAR06311, encoded by SLC25A2. PMID 14598172. MetaNetX MNXR106281. Closed in the default model.
- arginine [cytosol] + H+ [inner mitochondria] → arginine [mitochondria] + H+ [mitochondria]. MAR06323, encoded by SLC25A15 or SLC25A2. PMID 14598172, 18406340. MetaNetX MNXR95954. Closed in the default model.
- arginine [mitochondria] + H+ [cytosol] → arginine [cytosol] + H+ [mitochondria]. MAR06324, encoded by SLC25A15 or SLC25A2. PMID 14598172, 8132483. MetaNetX MNXR95954. Closed in the default model.
- arginine [cytosol] + H+ [mitochondria] → arginine [mitochondria] + H+ [cytosol]. Arginine Mitochondrial Transport via Ornithine Carrier (EC 4.3.2.1), encoded by SLC25A15 or SLC25A2. PMID 14598172. MetaNetX MNXR95954. Closed in the default model.
- arginine [cytosol] + glutamine [extracellular] + H+ [extracellular] → arginine [extracellular] + glutamine [cytosol] + H+ [cytosol]. Transport of Glutamine by Y+Lat1 Or Y+Lat2 with Symporter of H, encoded by (SLC7A6 and SLC3A2) or (SLC7A7 and SLC3A2). PMID 11546643, 18195088. MetaNetX MNXR100264.
- arginine [extracellular] + chloride [extracellular] + Na+ [extracellular] → arginine [cytosol] + chloride [cytosol] + Na+ [cytosol]. Arginine Transport by B0At3, encoded by CLTRN and SLC6A18. Closed in the default model.
- arginine [cytosol] + histidine [extracellular] + Na+ [extracellular] → arginine [extracellular] + histidine [cytosol] + Na+ [cytosol]. Transport of L-Histidine by Y+Lat1 Or Y+Lat2 Transporters, encoded by (SLC7A6 and SLC3A2) or (SLC7A7 and SLC3A2). PMID 11546643, 18195088. MetaNetX MNXR100650.
- arginine [extracellular] + putrescine [cytosol] → arginine [cytosol] + putrescine [extracellular]. Putrescine Export via Putrescine/Arginine Exchanger (EC 3.6.3.44), encoded by SLC7A7 and SLC3A2.
- arginine [cytosol] + H+ [extracellular] + histidine [extracellular] → arginine [extracellular] + H+ [cytosol] + histidine [cytosol]. Transport of Histidine by Y+Lat1 Or Y+Lat2 with Symporter of H, encoded by (SLC7A6 and SLC3A2) or (SLC7A7 and SLC3A2). PMID 11546643, 18195088. MetaNetX MNXR100651.
- arginine [extracellular] + N1-acetylspermidine [cytosol] → arginine [cytosol] + N1-acetylspermidine [extracellular]. Transport by Y+Lat-2 into Extracellular Space, encoded by SLC7A6 and SLC3A2. PMID 18660501.
- arginine [cytosol] + H+ [extracellular] + leucine [extracellular] → arginine [extracellular] + H+ [cytosol] + leucine [cytosol]. Transport of Leucine by Y+Lat1 Or Y+Lat2 with Symporter of H, encoded by (SLC7A6 and SLC3A2) or (SLC7A7 and SLC3A2). PMID 11546643, 18195088. MetaNetX MNXR101059.
- leucine [cytosol] → leucine [extracellular]. MAR05085, encoded by (SLC7A8 and SLC3A2) or SLC7A2 or SLC7A5 or SLC36A1 or SLC7A1 or SLC43A1 or SLC7A7 or SLC7A3 or SLC43A2. PMID 12930836, 16288981, 911815, 10049700, 10574970, 11389679, 11557028, 11564694, 12824232, 14574404. MetaNetX MNXR101057. Closed in the default model.
- leucine [extracellular] + Na+ [extracellular] → leucine [cytosol] + Na+ [cytosol]. MAR05315, encoded by SLC7A2 or SLC6A15 or SLC38A1 or SLC38A2 or SLC38A4 or SLC7A1 or SLC7A3 or SLC3A2 or SLC6A19 or SLC6A14. PMID 12930836, 17322374. MetaNetX MNXR101056. Closed in the default model.
- leucine [cytosol] + serine [extracellular] → leucine [extracellular] + serine [cytosol]. MAR05505, encoded by SLC7A5. PMID 14770309, 14770310. MetaNetX MNXR105544. Closed in the default model.
- glycine [cytosol] + leucine [extracellular] → glycine [extracellular] + leucine [cytosol]. MAR05466, encoded by SLC7A5. PMID 14770309, 14770310. MetaNetX MNXR105510. Closed in the default model.
- glutamine [cytosol] + glycine [extracellular] + Na+ [extracellular] → glutamine [extracellular] + glycine [cytosol] + Na+ [cytosol]. MAR05588, encoded by SLC7A6 or SLC7A5. PMID 14770309, 14770310. MetaNetX MNXR105615. Closed in the default model.
- glutamine [extracellular] + glycine [cytosol] + Na+ [extracellular] → glutamine [cytosol] + glycine [extracellular] + Na+ [cytosol]. MAR05617, encoded by SLC7A6 or SLC7A5. PMID 14770309, 14770310. MetaNetX MNXR105639. Closed in the default model.
- glutamine [cytosol] + methionine [extracellular] → glutamine [extracellular] + methionine [cytosol]. MAR05488, encoded by SLC7A5. PMID 14770309, 14770310. MetaNetX MNXR105529. Closed in the default model.
- glutamine [extracellular] + Na+ [extracellular] + serine [cytosol] → glutamine [cytosol] + Na+ [cytosol] + serine [extracellular]. MAR05619, encoded by SLC7A6 or SLC1A5. PMID 14770309, 14770310. MetaNetX MNXR100251.
- glutamine [cytosol] + tryptophan [extracellular] → glutamine [extracellular] + tryptophan [cytosol]. MAR05489, encoded by SLC7A5. PMID 14770309, 14770310. MetaNetX MNXR105530. Closed in the default model.
- glutamine [extracellular] + methionine [cytosol] + Na+ [extracellular] → glutamine [cytosol] + methionine [extracellular] + Na+ [cytosol]. MAR05620, encoded by SLC7A6 or SLC7A5. PMID 14770309, 14770310. MetaNetX MNXR105640. Closed in the default model.
- glutamine [cytosol] + phenylalanine [extracellular] → glutamine [extracellular] + phenylalanine [cytosol]. MAR05490, encoded by SLC7A5. PMID 14770309, 14770310. MetaNetX MNXR105531. Closed in the default model.
- glutamine [extracellular] + Na+ [extracellular] + tryptophan [cytosol] → glutamine [cytosol] + Na+ [cytosol] + tryptophan [extracellular]. MAR05621, encoded by SLC7A6 or SLC7A5. PMID 14770309, 14770310. MetaNetX MNXR105641. Closed in the default model.
- glutamine [cytosol] + tyrosine [extracellular] → glutamine [extracellular] + tyrosine [cytosol]. MAR05491, encoded by SLC7A5. PMID 14770309, 14770310. MetaNetX MNXR105532. Closed in the default model.
- glutamine [extracellular] + Na+ [extracellular] + phenylalanine [cytosol] → glutamine [cytosol] + Na+ [cytosol] + phenylalanine [extracellular]. MAR05622, encoded by SLC7A6 or SLC7A5. PMID 14770309, 14770310. MetaNetX MNXR105642. Closed in the default model.
- glutamine [cytosol] + leucine [extracellular] → glutamine [extracellular] + leucine [cytosol]. MAR05493, encoded by SLC7A5. PMID 14770309, 14770310. MetaNetX MNXR105533. Closed in the default model.
- glutamine [extracellular] + Na+ [extracellular] + tyrosine [cytosol] → glutamine [cytosol] + Na+ [cytosol] + tyrosine [extracellular]. MAR05623, encoded by SLC7A6 or SLC7A5. PMID 14770309, 14770310. MetaNetX MNXR105643. Closed in the default model.
- glutamine [cytosol] + proline [extracellular] → glutamine [extracellular] + proline [cytosol]. MAR05494, encoded by SLC7A5. PMID 14770309, 14770310. MetaNetX MNXR105534. Closed in the default model.
- cysteine [cytosol] + glutamine [extracellular] + Na+ [extracellular] → cysteine [extracellular] + glutamine [cytosol] + Na+ [cytosol]. MAR05624, encoded by SLC7A6 or SLC1A5. PMID 14770309, 14770310. MetaNetX MNXR100249.
- cysteine [extracellular] + glycine [cytosol] + Na+ [extracellular] → cysteine [cytosol] + glycine [extracellular] + Na+ [cytosol]. MAR05707, encoded by SLC7A6. PMID 14770309, 14770310. MetaNetX MNXR105719.
- cysteine [cytosol] + methionine [extracellular] → cysteine [extracellular] + methionine [cytosol]. MAR05515, encoded by SLC7A5. PMID 14770309, 14770310. MetaNetX MNXR105554. Closed in the default model.
- cysteine [extracellular] + glutamine [cytosol] + Na+ [extracellular] → cysteine [cytosol] + glutamine [extracellular] + Na+ [cytosol]. MAR05709, encoded by SLC7A6 or SLC1A5 or SLC1A4. PMID 14770309, 14770310. MetaNetX MNXR96998. Closed in the default model.
- cysteine [cytosol] + tryptophan [extracellular] → cysteine [extracellular] + tryptophan [cytosol]. MAR05525, encoded by SLC7A5. PMID 14770309, 14770310. MetaNetX MNXR105563. Closed in the default model.
- cysteine [extracellular] + Na+ [extracellular] + serine [cytosol] → cysteine [cytosol] + Na+ [cytosol] + serine [extracellular]. MAR05710, encoded by SLC7A6 or SLC1A5 or SLC1A4. PMID 14770309, 14770310. MetaNetX MNXR97009. Closed in the default model.
- cysteine [cytosol] + phenylalanine [extracellular] → cysteine [extracellular] + phenylalanine [cytosol]. MAR05534, encoded by SLC7A5 or ABCA1. PMID 14770309, 14770310. MetaNetX MNXR97006. Closed in the default model.
- cysteine [extracellular] + methionine [cytosol] + Na+ [extracellular] → cysteine [cytosol] + methionine [extracellular] + Na+ [cytosol]. MAR05711, encoded by SLC7A6. PMID 14770309, 14770310. MetaNetX MNXR105720.
- cysteine [cytosol] + tyrosine [extracellular] → cysteine [extracellular] + tyrosine [cytosol]. MAR05542, encoded by SLC7A5. PMID 14770309, 14770310. MetaNetX MNXR105573. Closed in the default model.
- cysteine [extracellular] + Na+ [extracellular] + tryptophan [cytosol] → cysteine [cytosol] + Na+ [cytosol] + tryptophan [extracellular]. MAR05712, encoded by SLC7A6. PMID 14770309, 14770310. MetaNetX MNXR105721.
- cysteine [cytosol] + proline [extracellular] → cysteine [extracellular] + proline [cytosol]. MAR05551, encoded by SLC7A5. PMID 14770309, 14770310. MetaNetX MNXR105582. Closed in the default model.
- cysteine [extracellular] + Na+ [extracellular] + phenylalanine [cytosol] → cysteine [cytosol] + Na+ [cytosol] + phenylalanine [extracellular]. MAR05713, encoded by SLC7A6. PMID 14770309, 14770310. MetaNetX MNXR105722.
- cysteine [cytosol] + valine [extracellular] → cysteine [extracellular] + valine [cytosol]. MAR05553, encoded by SLC7A5. PMID 14770309, 14770310. MetaNetX MNXR105584. Closed in the default model.
- cysteine [extracellular] + Na+ [extracellular] + tyrosine [cytosol] → cysteine [cytosol] + Na+ [cytosol] + tyrosine [extracellular]. MAR05714, encoded by SLC7A6. PMID 14770309, 14770310. MetaNetX MNXR105723.
- cysteine [cytosol] + threonine [extracellular] → cysteine [extracellular] + threonine [cytosol]. MAR05554, encoded by SLC7A5. PMID 14770309, 14770310. MetaNetX MNXR105585. Closed in the default model.
- cysteine [extracellular] + leucine [cytosol] + Na+ [extracellular] → cysteine [cytosol] + leucine [extracellular] + Na+ [cytosol]. MAR05715, encoded by SLC7A6. PMID 14770309, 14770310. MetaNetX MNXR105724.
- cysteine [cytosol] + homoserine [extracellular] → cysteine [extracellular] + homoserine [cytosol]. MAR05555, encoded by SLC7A5. PMID 14770309, 14770310. MetaNetX MNXR105586. Closed in the default model.
- cysteine [extracellular] + Na+ [extracellular] + proline [cytosol] → cysteine [cytosol] + Na+ [cytosol] + proline [extracellular]. MAR05716, encoded by SLC7A6. PMID 14770309, 14770310. MetaNetX MNXR105725.
- cysteine [cytosol] + isoleucine [extracellular] → cysteine [extracellular] + isoleucine [cytosol]. MAR05556, encoded by SLC7A5. PMID 14770309, 14770310. MetaNetX MNXR105587. Closed in the default model.
- asparagine [cytosol] + cysteine [extracellular] + Na+ [extracellular] → asparagine [extracellular] + cysteine [cytosol] + Na+ [cytosol]. MAR05717, encoded by SLC7A6 or SLC1A5 or SLC1A4. PMID 14770309, 14770310. MetaNetX MNXR96989. Closed in the default model.
- asparagine [extracellular] + Na+ [extracellular] + ornithine [cytosol] → asparagine [cytosol] + Na+ [cytosol] + ornithine [extracellular]. MAR05884, encoded by SLC7A6. PMID 14770309, 14770310. MetaNetX MNXR105880.
- asparagine [cytosol] + Na+ [extracellular] + phenylalanine [extracellular] → asparagine [extracellular] + Na+ [cytosol] + phenylalanine [cytosol]. MAR05687, encoded by SLC7A6. PMID 14770309, 14770310. MetaNetX MNXR105699.
- asparagine [extracellular] + histidine [cytosol] + Na+ [extracellular] → asparagine [cytosol] + histidine [extracellular] + Na+ [cytosol]. MAR05885, encoded by SLC7A6. PMID 14770309, 14770310. MetaNetX MNXR105881.
- asparagine [cytosol] + Na+ [extracellular] + tyrosine [extracellular] → asparagine [extracellular] + Na+ [cytosol] + tyrosine [cytosol]. MAR05702, encoded by SLC7A6. PMID 14770309, 14770310. MetaNetX MNXR105714.
- asparagine [extracellular] + citrulline [cytosol] + Na+ [extracellular] → asparagine [cytosol] + citrulline [extracellular] + Na+ [cytosol]. MAR05886, encoded by SLC7A6. PMID 14770309, 14770310. MetaNetX MNXR105882.
- asparagine [cytosol] + leucine [extracellular] + Na+ [extracellular] → asparagine [extracellular] + leucine [cytosol] + Na+ [cytosol]. MAR05732, encoded by SLC7A6. PMID 14770309, 14770310. MetaNetX MNXR105739.
- asparagine [extracellular] + H+ [cytosol] + Na+ [extracellular] → asparagine [cytosol] + H+ [extracellular] + Na+ [cytosol]. MAR06382, encoded by SLC38A5 or SLC38A1 or SLC38A2 or SLC38A4 or SLC6A14. PMID 12845534. MetaNetX MNXR96057. Closed in the default model.
- asparagine [cytosol] + Na+ [extracellular] + proline [extracellular] → asparagine [extracellular] + Na+ [cytosol] + proline [cytosol]. MAR05747, encoded by SLC7A6. PMID 14770309, 14770310. MetaNetX MNXR105754.
- asparagine [extracellular] + chloride [extracellular] + 2 Na+ [extracellular] → asparagine [cytosol] + chloride [cytosol] + 2 Na+ [cytosol]. Transport of L-Asparagine by Atb0 Transporter, encoded by SLC6A14. PMID 18195088. MetaNetX MNXR96053. Closed in the default model.
- asparagine [cytosol] + Na+ [extracellular] + valine [extracellular] → asparagine [extracellular] + Na+ [cytosol] + valine [cytosol]. MAR05778, encoded by SLC7A6. PMID 14770309, 14770310. MetaNetX MNXR105780.
- asparagine [extracellular] + chloride [extracellular] + Na+ [extracellular] → asparagine [cytosol] + chloride [cytosol] + Na+ [cytosol]. Asparagine Transport by B0At3, encoded by CLTRN and SLC6A18. Closed in the default model.
- asparagine [cytosol] + Na+ [extracellular] + threonine [extracellular] → asparagine [extracellular] + Na+ [cytosol] + threonine [cytosol]. MAR05793, encoded by SLC7A6 or SLC1A5. PMID 14770309, 14770310. MetaNetX MNXR104836.
- threonine [cytosol] + tryptophan [extracellular] → threonine [extracellular] + tryptophan [cytosol]. MAR05530, encoded by SLC7A5 or ABCA1. PMID 14770309, 14770310. MetaNetX MNXR105568. Closed in the default model.
- threonine [extracellular] → threonine [cytosol]. MAR05091, encoded by (SLC7A8 and SLC3A2) or SLC7A2 or SLC7A5 or SLC36A1 or SLC7A10 or SLC7A1 or SLC43A1 or SLC7A7 or SLC7A3 or SLC43A2. PMID 12930836, 16288981, 911815, 10049700, 10574970, 11389679, 11557028, 11564694, 12824232, 14574404. MetaNetX MNXR104852. Closed in the default model.
- threonine [cytosol] + tyrosine [extracellular] → threonine [extracellular] + tyrosine [cytosol]. MAR05547, encoded by SLC7A5 or SLC4A5. PMID 14770309, 14770310. MetaNetX MNXR105578. Closed in the default model.
- Na+ [extracellular] + threonine [extracellular] → Na+ [cytosol] + threonine [cytosol]. MAR05326, encoded by SLC6A15 or SLC38A1 or SLC38A2 or SLC38A4 or SLC6A14. PMID 12845534, 10823827, 11452978, 15632147. MetaNetX MNXR104842. Closed in the default model.
- threonine [cytosol] + valine [extracellular] → threonine [extracellular] + valine [cytosol]. MAR05572, encoded by SLC7A5. PMID 14770309, 14770310. MetaNetX MNXR105601. Closed in the default model.
- glycine [cytosol] + threonine [extracellular] → glycine [extracellular] + threonine [cytosol]. MAR05470, encoded by SLC7A5 or SLC7A10 or SLC3A2. PMID 14770309, 14770310. MetaNetX MNXR104841. Closed in the default model.
- glycine [extracellular] + Na+ [extracellular] + serine [cytosol] → glycine [cytosol] + Na+ [cytosol] + serine [extracellular]. MAR05589, encoded by SLC7A6 or SLC7A5. PMID 14770309, 14770310. MetaNetX MNXR105616. Closed in the default model.
- glycine [cytosol] + tryptophan [extracellular] → glycine [extracellular] + tryptophan [cytosol]. MAR05462, encoded by SLC7A5. PMID 14770309, 14770310. MetaNetX MNXR105507. Closed in the default model.
- glycine [extracellular] + methionine [cytosol] + Na+ [extracellular] → glycine [cytosol] + methionine [extracellular] + Na+ [cytosol]. MAR05590, encoded by SLC7A6 or SLC7A5. PMID 14770309, 14770310. MetaNetX MNXR105617. Closed in the default model.
- glycine [cytosol] + phenylalanine [extracellular] → glycine [extracellular] + phenylalanine [cytosol]. MAR05463, encoded by SLC7A5. PMID 14770309, 14770310. MetaNetX MNXR105508. Closed in the default model.
- glycine [extracellular] + Na+ [extracellular] + tryptophan [cytosol] → glycine [cytosol] + Na+ [cytosol] + tryptophan [extracellular]. MAR05591, encoded by SLC7A6 or SLC7A5. PMID 14770309, 14770310. MetaNetX MNXR105618. Closed in the default model.
- glycine [cytosol] + tyrosine [extracellular] → glycine [extracellular] + tyrosine [cytosol]. MAR05464, encoded by SLC7A5. PMID 14770309, 14770310. MetaNetX MNXR105509. Closed in the default model.
- glycine [extracellular] + Na+ [extracellular] + phenylalanine [cytosol] → glycine [cytosol] + Na+ [cytosol] + phenylalanine [extracellular]. MAR05592, encoded by SLC7A6 or SLC7A5. PMID 14770309, 14770310. MetaNetX MNXR105619. Closed in the default model.
- glycine [cytosol] + proline [extracellular] → glycine [extracellular] + proline [cytosol]. MAR05467, encoded by SLC7A5. PMID 14770309, 14770310. MetaNetX MNXR105511. Closed in the default model.
- glycine [extracellular] + Na+ [extracellular] + tyrosine [cytosol] → glycine [cytosol] + Na+ [cytosol] + tyrosine [extracellular]. MAR05593, encoded by SLC7A6 or SLC7A5. PMID 14770309, 14770310. MetaNetX MNXR105620. Closed in the default model.
- glycine [cytosol] + valine [extracellular] → glycine [extracellular] + valine [cytosol]. MAR05469, encoded by SLC7A5. PMID 14770309, 14770310. MetaNetX MNXR105513. Closed in the default model.
- cysteine [cytosol] + glycine [extracellular] + Na+ [extracellular] → cysteine [extracellular] + glycine [cytosol] + Na+ [cytosol]. MAR05594, encoded by SLC7A6 or SLC7A5. PMID 14770309, 14770310. MetaNetX MNXR105621. Closed in the default model.
- cysteine [extracellular] + Na+ [extracellular] + valine [cytosol] → cysteine [cytosol] + Na+ [cytosol] + valine [extracellular]. MAR05718, encoded by SLC7A6. PMID 14770309, 14770310. MetaNetX MNXR105726.
- cysteine [cytosol] + Na+ [extracellular] + serine [extracellular] → cysteine [extracellular] + Na+ [cytosol] + serine [cytosol]. MAR05639, encoded by SLC7A6 or SLC1A5 or SLC1A4. PMID 14770309, 14770310. MetaNetX MNXR104334. Closed in the default model.
- cysteine [extracellular] + Na+ [extracellular] + threonine [cytosol] → cysteine [cytosol] + Na+ [cytosol] + threonine [extracellular]. MAR05719, encoded by SLC7A6 or SLC1A5 or SLC1A4 or SLC7A11. PMID 14770309, 14770310. MetaNetX MNXR97015. Closed in the default model.
- cysteine [cytosol] + methionine [extracellular] + Na+ [extracellular] → cysteine [extracellular] + methionine [cytosol] + Na+ [cytosol]. MAR05654, encoded by SLC7A6 or SLC7A5. PMID 14770309, 14770310. MetaNetX MNXR105666. Closed in the default model.
- cysteine [extracellular] + homoserine [cytosol] + Na+ [extracellular] → cysteine [cytosol] + homoserine [extracellular] + Na+ [cytosol]. MAR05720, encoded by SLC7A6. PMID 14770309, 14770310. MetaNetX MNXR105727.
- cysteine [cytosol] + Na+ [extracellular] + tryptophan [extracellular] → cysteine [extracellular] + Na+ [cytosol] + tryptophan [cytosol]. MAR05669, encoded by SLC7A6 or SLC7A5. PMID 14770309, 14770310. MetaNetX MNXR105681. Closed in the default model.
- cysteine [extracellular] + isoleucine [cytosol] + Na+ [extracellular] → cysteine [cytosol] + isoleucine [extracellular] + Na+ [cytosol]. MAR05721, encoded by SLC7A6. PMID 14770309, 14770310. MetaNetX MNXR105728.
- cysteine [cytosol] + Na+ [extracellular] + phenylalanine [extracellular] → cysteine [extracellular] + Na+ [cytosol] + phenylalanine [cytosol]. MAR05684, encoded by SLC7A6. PMID 14770309, 14770310. MetaNetX MNXR105696.
- cysteine [extracellular] + lysine [cytosol] + Na+ [extracellular] → cysteine [cytosol] + lysine [extracellular] + Na+ [cytosol]. MAR05867, encoded by SLC7A6. PMID 14770309, 14770310. MetaNetX MNXR105863.
- cysteine [cytosol] + Na+ [extracellular] + tyrosine [extracellular] → cysteine [extracellular] + Na+ [cytosol] + tyrosine [cytosol]. MAR05699, encoded by SLC7A6. PMID 14770309, 14770310. MetaNetX MNXR105711.
- cysteine [extracellular] + Na+ [extracellular] + ornithine [cytosol] → cysteine [cytosol] + Na+ [cytosol] + ornithine [extracellular]. MAR05869, encoded by SLC7A6. PMID 14770309, 14770310. MetaNetX MNXR105865.
- cysteine [cytosol] + leucine [extracellular] + Na+ [extracellular] → cysteine [extracellular] + leucine [cytosol] + Na+ [cytosol]. MAR05730, encoded by SLC7A6. PMID 14770309, 14770310. MetaNetX MNXR105737.
- cysteine [extracellular] + histidine [cytosol] + Na+ [extracellular] → cysteine [cytosol] + histidine [extracellular] + Na+ [cytosol]. MAR05870, encoded by SLC7A6. PMID 14770309, 14770310. MetaNetX MNXR105866.
- cysteine [cytosol] + Na+ [extracellular] + proline [extracellular] → cysteine [extracellular] + Na+ [cytosol] + proline [cytosol]. MAR05745, encoded by SLC7A6. PMID 14770309, 14770310. MetaNetX MNXR105752.
- citrulline [cytosol] + cysteine [extracellular] + Na+ [extracellular] → citrulline [extracellular] + cysteine [cytosol] + Na+ [cytosol]. MAR05871, encoded by SLC7A6. PMID 14770309, 14770310. MetaNetX MNXR105867.
- citrulline [extracellular] + H+ [extracellular] + ornithine [cytosol] → citrulline [cytosol] + H+ [cytosol] + ornithine [extracellular]. MAR04995, no gene assigned. PMID 14770309, 14770310. MetaNetX MNXR105405. Closed in the default model.
- citrulline [cytosol] → citrulline [extracellular]. MAR04849, encoded by SLC7A2. PMID 14770310, 11004451, 15465786, 16082501, 17466261, 7718542, 10049700, 10072483, 10391915, 10574970, 11311135, 11389679, 11557028, 11564694, 11742812, 11827462, 12117417, 12824232, 14574404, 7690540, 9751058, 9759917, 12883891, 16288981, 1904693, 4424190, 6432599, 9868191. MetaNetX MNXR96735. Closed in the default model.
- citrulline [extracellular] + glycine [cytosol] → citrulline [cytosol] + glycine [extracellular]. MAR05971, encoded by SLC7A9 and SLC7A6 and SLC3A1. PMID 14770309, 14770310. MetaNetX MNXR105965.
- citrulline [cytosol] + lysine [extracellular] → citrulline [extracellular] + lysine [cytosol]. MAR05581, encoded by SLC7A6 or SLC7A5. PMID 14770309, 14770310. MetaNetX MNXR105609. Closed in the default model.
- alanine [cytosol] + citrulline [extracellular] → alanine [extracellular] + citrulline [cytosol]. MAR05972, encoded by SLC7A9 and SLC7A6 and SLC3A1. PMID 14770309, 14770310. MetaNetX MNXR105966.
- citrulline [cytosol] + histidine [extracellular] → citrulline [extracellular] + histidine [cytosol]. MAR05586, encoded by SLC7A6 or SLC7A5. PMID 14770309, 14770310. MetaNetX MNXR105613. Closed in the default model.
- citrulline [extracellular] + glutamine [cytosol] → citrulline [cytosol] + glutamine [extracellular]. MAR05973, encoded by SLC7A9 and SLC7A6 and SLC3A1. PMID 14770309, 14770310. MetaNetX MNXR105967.
- citrulline [cytosol] + glycine [extracellular] + Na+ [extracellular] → citrulline [extracellular] + glycine [cytosol] + Na+ [cytosol]. MAR05831, encoded by SLC7A6. PMID 14770309, 14770310. MetaNetX MNXR105828.
- citrulline [extracellular] + serine [cytosol] → citrulline [cytosol] + serine [extracellular]. MAR05974, encoded by SLC7A9 and SLC7A6 and SLC3A1. PMID 14770309, 14770310. MetaNetX MNXR105968.
- citrulline [cytosol] + glutamine [extracellular] + Na+ [extracellular] → citrulline [extracellular] + glutamine [cytosol] + Na+ [cytosol]. MAR05841, encoded by SLC7A6. PMID 14770309, 14770310. MetaNetX MNXR105838.
- citrulline [extracellular] + methionine [cytosol] → citrulline [cytosol] + methionine [extracellular]. MAR05975, encoded by SLC7A9 and SLC7A6 and SLC3A1. PMID 14770309, 14770310. MetaNetX MNXR105969.
- citrulline [cytosol] + Na+ [extracellular] + serine [extracellular] → citrulline [extracellular] + Na+ [cytosol] + serine [cytosol]. MAR05846, encoded by SLC7A6. PMID 14770309, 14770310. MetaNetX MNXR105842.
- citrulline [extracellular] + tryptophan [cytosol] → citrulline [cytosol] + tryptophan [extracellular]. MAR05976, encoded by SLC7A9 and SLC7A6 and SLC3A1. PMID 14770309, 14770310. MetaNetX MNXR105970.
- citrulline [cytosol] + methionine [extracellular] + Na+ [extracellular] → citrulline [extracellular] + methionine [cytosol] + Na+ [cytosol]. MAR05851, encoded by SLC7A6. PMID 14770309, 14770310. MetaNetX MNXR105847.
- citrulline [extracellular] + phenylalanine [cytosol] → citrulline [cytosol] + phenylalanine [extracellular]. MAR05977, encoded by SLC7A9 and SLC7A6 and SLC3A1. PMID 14770309, 14770310. MetaNetX MNXR105971.
- citrulline [cytosol] + Na+ [extracellular] + tryptophan [extracellular] → citrulline [extracellular] + Na+ [cytosol] + tryptophan [cytosol]. MAR05856, encoded by SLC7A6. PMID 14770309, 14770310. MetaNetX MNXR105852.
- citrulline [extracellular] + tyrosine [cytosol] → citrulline [cytosol] + tyrosine [extracellular]. MAR05978, encoded by SLC7A9 and SLC7A6 and SLC3A1. PMID 14770309, 14770310. MetaNetX MNXR105972.
- citrulline [cytosol] + Na+ [extracellular] + phenylalanine [extracellular] → citrulline [extracellular] + Na+ [cytosol] + phenylalanine [cytosol]. MAR05861, encoded by SLC7A6. PMID 14770309, 14770310. MetaNetX MNXR105857.
- citrulline [extracellular] + cysteine [cytosol] → citrulline [cytosol] + cysteine [extracellular]. MAR05979, encoded by SLC7A9 and SLC7A6 and SLC3A1. PMID 14770309, 14770310. MetaNetX MNXR105973.
- citrulline [cytosol] + Na+ [extracellular] + tyrosine [extracellular] → citrulline [extracellular] + Na+ [cytosol] + tyrosine [cytosol]. MAR05866, encoded by SLC7A6. PMID 14770309, 14770310. MetaNetX MNXR105862.
- citrulline [extracellular] + leucine [cytosol] → citrulline [cytosol] + leucine [extracellular]. MAR05980, encoded by SLC7A9 and SLC7A6 and SLC3A1. PMID 14770309, 14770310. MetaNetX MNXR105974.
- citrulline [cytosol] + leucine [extracellular] + Na+ [extracellular] → citrulline [extracellular] + leucine [cytosol] + Na+ [cytosol]. MAR05876, encoded by SLC7A6. PMID 14770309, 14770310. MetaNetX MNXR105872.
- citrulline [extracellular] + proline [cytosol] → citrulline [cytosol] + proline [extracellular]. MAR05981, encoded by SLC7A9 and SLC7A6 and SLC3A1. PMID 14770309, 14770310. MetaNetX MNXR105975.
- citrulline [cytosol] + Na+ [extracellular] + proline [extracellular] → citrulline [extracellular] + Na+ [cytosol] + proline [cytosol]. MAR05881, encoded by SLC7A6. PMID 14770309, 14770310. MetaNetX MNXR105877.
- asparagine [cytosol] + citrulline [extracellular] → asparagine [extracellular] + citrulline [cytosol]. MAR05982, encoded by SLC7A9 and SLC7A6 and SLC3A1. PMID 14770309, 14770310. MetaNetX MNXR105976.
- citrulline [cytosol] + Na+ [extracellular] + valine [extracellular] → citrulline [extracellular] + Na+ [cytosol] + valine [cytosol]. MAR05891, encoded by SLC7A6. PMID 14770309, 14770310. MetaNetX MNXR105887.
- citrulline [extracellular] + valine [cytosol] → citrulline [cytosol] + valine [extracellular]. MAR05983, encoded by SLC7A9 and SLC7A6 and SLC3A1. PMID 14770309, 14770310. MetaNetX MNXR105977.
- citrulline [cytosol] + Na+ [extracellular] + threonine [extracellular] → citrulline [extracellular] + Na+ [cytosol] + threonine [cytosol]. MAR05896, encoded by SLC7A6. PMID 14770309, 14770310. MetaNetX MNXR105892.
- citrulline [extracellular] + threonine [cytosol] → citrulline [cytosol] + threonine [extracellular]. MAR05984, encoded by SLC7A9 and SLC7A6 and SLC3A1. PMID 14770309, 14770310. MetaNetX MNXR105978.
- citrulline [cytosol] + homoserine [extracellular] + Na+ [extracellular] → citrulline [extracellular] + homoserine [cytosol] + Na+ [cytosol]. MAR05901, encoded by SLC7A6. PMID 14770309, 14770310. MetaNetX MNXR105897.
- citrulline [extracellular] + homoserine [cytosol] → citrulline [cytosol] + homoserine [extracellular]. MAR05985, encoded by SLC7A9 and SLC7A6 and SLC3A1. PMID 14770309, 14770310. MetaNetX MNXR105979.
- citrulline [cytosol] + isoleucine [extracellular] + Na+ [extracellular] → citrulline [extracellular] + isoleucine [cytosol] + Na+ [cytosol]. MAR05906, encoded by SLC7A6. PMID 14770309, 14770310. MetaNetX MNXR105902.
- citrulline [extracellular] + isoleucine [cytosol] → citrulline [cytosol] + isoleucine [extracellular]. MAR05986, encoded by SLC7A9 and SLC7A6 and SLC3A1. PMID 14770309, 14770310. MetaNetX MNXR105980.
- citrulline [cytosol] + H+ [cytosol] + lysine [mitochondria] → citrulline [mitochondria] + H+ [mitochondria] + lysine [cytosol]. MAR06305, encoded by SLC25A2. PMID 14598172. MetaNetX MNXR106278. Closed in the default model.
- citrulline [mitochondria] + lysine [cytosol] + H+ [inner mitochondria] → citrulline [cytosol] + H+ [mitochondria] + lysine [mitochondria]. MAR06306, encoded by SLC25A2. PMID 14598172. MetaNetX MNXR106289. Closed in the default model.
- citrulline [cytosol] + histidine [mitochondria] + H+ [inner mitochondria] → citrulline [mitochondria] + H+ [mitochondria] + histidine [cytosol]. MAR06315, encoded by SLC25A2. PMID 14598172. MetaNetX MNXR106288. Closed in the default model.
- citrulline [mitochondria] + histidine [cytosol] + H+ [inner mitochondria] → citrulline [cytosol] + H+ [mitochondria] + histidine [mitochondria]. MAR06316, encoded by SLC25A2. PMID 14598172. MetaNetX MNXR106291. Closed in the default model.
- citrulline [cytosol] + H+ [cytosol] + ornithine [mitochondria] → citrulline [mitochondria] + H+ [mitochondria] + ornithine [cytosol]. MAR06318, encoded by SLC25A15 or SLC25A2. PMID 14598172. Closed in the default model.
- citrulline [mitochondria] + ornithine [cytosol] + H+ [inner mitochondria] → citrulline [cytosol] + H+ [mitochondria] + ornithine [mitochondria]. MAR06317, encoded by SLC25A15 or SLC25A2. PMID 14598172. Closed in the default model.
- citrulline [cytosol] + ornithine [extracellular] → citrulline [extracellular] + ornithine [cytosol]. Amino Acid-Polyamine-Organocation (Apc) Tcdb:2.A.3.8.15, encoded by SLC7A9. PMID 14770309, 14770310. MetaNetX MNXR105405. Closed in the default model.
- glycine [extracellular] + Na+ [extracellular] + ornithine [cytosol] → glycine [cytosol] + Na+ [cytosol] + ornithine [extracellular]. MAR05829, encoded by SLC7A6. PMID 14770309, 14770310. MetaNetX MNXR105826.